Cell Envelope Biosynthesis in an organism or community that the file does not name
Subsystem of curated_model_2017_09_19_15:14:12 (gulermalaria/iPfal17_curation), a genome-scale metabolic model of an organism or community that the file does not name. It holds 5 reactions and 4 genes.
The model file names no subsystems; reactions are grouped by the subsystem or pathway that their identifiers have in BiGG, VMH, KEGG or MetaCyc, so a group may be only a fragment of its pathway.

1. glutamine-fructose-6-phosphate transaminase (isomerizing) (GF6PTA), EC 2.6.1.16
   D Fructose 6 phosphate + L_Glutamine => D Glucosamine 6 phosphate + L_Glutamate  (cytoplasm)
   Genes: PF10_0245

2. UDP-N-acetylglucosamine diphosphorylase (UAGDP), EC 2.7.7.23
   N Acetyl D glucosamine 1 phosphate + H + UTP => Diphosphate + UDP N acetyl D glucosamine  (cytoplasm)
   Genes: MAL13P1_218

3. GDP-mannose 4,6-dehydratase (GMAND), EC 4.2.1.47
   GDP D mannose => GDP 4 dehydro 6 deoxy D mannose + H2O  (cytoplasm)
   Genes: PF08_0077

4. inositol-phosphate phosphatase (MI1PP), EC 3.1.3.25
   H2O + 1D myo Inositol 1 phosphate => myo_Inositol + Phosphate  (cytoplasm)

5. UTP-glucose-1-phosphate uridylyltransferase (irreversible) (GALUi), EC 2.7.7.64, 2.7.7.9
   D Glucose 1 phosphate + H + UTP => Diphosphate + UDPglucose  (cytoplasm)
   Genes: MAL13P1_218 or PFE0875c

Genes: PF10_0245, MAL13P1_218, PF08_0077, PFE0875c